Arginine and proline metabolism in an organism or community that the file does not name
Subsystem of BC01_69 (blhansen/GEM_method_review), a genome-scale metabolic model of an organism or community that the file does not name. It holds 7 reactions and 2 genes.
The model file names no subsystems; reactions are grouped by the subsystem or pathway that their identifiers have in BiGG, VMH, KEGG or MetaCyc, so a group may be only a fragment of its pathway.

- 4-ammoniobutanal + water + NAD(1-) -> gamma-aminobutyric acid + 2 proton + NADH(2-) in the cytoplasm. Aminobutyraldehyde dehydrogenase (EC 1.2.1.-, 1.2.1.19, 1.2.1.3), encoded by HGNC:412.
- 5'-S-methyl-5'-thioadenosine + hydrogenphosphate -> S-methyl-5-thio-alpha-D-ribose 1-phosphate(2-) + adenine in the cytoplasm. 5-methylthioadenosine phosphorylase (EC 2.4.2.28), encoded by HGNC:7413.
- S-methyl-5-thio-alpha-D-ribose 1-phosphate(2-) <-> S-methyl-5-thio-D-ribulose 1-phosphate(2-) in the cytoplasm. 5-methylthioribose-1-phosphate isomerase (EC 5.3.1.23), no gene assigned.
- S-methyl-5-thio-D-ribulose 1-phosphate(2-) -> 5-(methylsulfanyl)-2,3-dioxopentyl phosphate(2-) + water in the cytoplasm. 5-Methylthio-5-deoxy-D-ribulose 1-phosphate dehydratase (EC 4.2.1.109), no gene assigned.
- 5-(methylsulfanyl)-2,3-dioxopentyl phosphate(2-) + water + dioxygen -> 4-methylthio-2-oxobutanoate + formate + 2 proton + hydrogenphosphate in the cytoplasm. 2,3-diketo-5-methylthio-1-phosphopentane degradation reaction, no gene assigned.
- 4-methylthio-2-oxobutanoate + L-glutamate(1-) -> 2-oxoglutarate(2-) + L-methionine in the cytoplasm. 2-keto-4-methylthiobutyrate transamination (EC 2.6.1.5, 2.6.1.57), no gene assigned.
- NAD(1-) + L-proline -> 1-pyrroline-5-carboxylate + 2 proton + NADH(2-) in the mitochondrion. proline oxidase (NAD), mitochondrial (EC 1.5.1.2, 1.5.99.8), no gene assigned.